Transport, Inner Membrane in an organism or community that the file does not name (part 2 of 3)
Subsystem of P2_D4 (Mvgnu/glyclact), a genome-scale metabolic model of an organism or community that the file does not name. It holds 390 reactions and 338 genes.
The model file names no subsystems; reactions are grouped by the subsystem or pathway that their identifiers have in BiGG, VMH, KEGG or MetaCyc, so a group may be only a fragment of its pathway.

141. D-glucarate transport via proton symport, reversible (periplasm) (GLCRt2rpp)
   D-Glucarate [periplasm] + H+ [periplasm] => D-Glucarate [cytosol] + H+ [cytosol]
   Genes: EOLJMFIJ_04218 or EOLJMFIJ_04447

142. D-glucuronate transport via proton symport, reversible (periplasm) (GLCURt2rpp)
   D-Glucuronate [periplasm] + H+ [periplasm] => D-Glucuronate [cytosol] + H+ [cytosol]
   Genes: EOLJMFIJ_00179 or EOLJMFIJ_00586 or EOLJMFIJ_00610 or EOLJMFIJ_04357 or (EOLJMFIJ_03460 and EOLJMFIJ_03461 and EOLJMFIJ_03462)

143. D-glucose transport via ABC system (periplasm) (GLCabcpp), EC 3.6.3.17
   ATP [cytosol] + D-Glucose [periplasm] + H2O [cytosol] => ADP [cytosol] + D-Glucose [cytosol] + H+ [cytosol] + Phosphate [cytosol]
   Genes: EOLJMFIJ_00432 or (EOLJMFIJ_01409 and EOLJMFIJ_01411) or (EOLJMFIJ_01409 and EOLJMFIJ_01410 and EOLJMFIJ_01411)

144. D-glucose transport in via proton symport (periplasm) (GLCt2pp)
   D-Glucose [periplasm] + H+ [periplasm] => D-Glucose [cytosol] + H+ [cytosol]
   Genes: EOLJMFIJ_00342

145. L-glutamine transport via ABC system (periplasm) (GLNabcpp), EC 3.6.3.21
   ATP [cytosol] + L-Glutamine [periplasm] + H2O [cytosol] => ADP [cytosol] + L-Glutamine [cytosol] + H+ [cytosol] + Phosphate [cytosol]
   Genes: (EOLJMFIJ_00800 and EOLJMFIJ_01009) or (EOLJMFIJ_00801 and EOLJMFIJ_00802) or (EOLJMFIJ_00565 and EOLJMFIJ_00566 and EOLJMFIJ_00567)

146. 4-aminobutyrate/glutamate antiport (periplasm) (GLUABUTt7pp)
   4-Aminobutanoate [cytosol] + L-Glutamate [periplasm] <=> 4-Aminobutanoate [periplasm] + L-Glutamate [cytosol]
   Genes: EOLJMFIJ_04706

147. L-glutamate transport via ABC system (periplasm) (GLUabcpp), EC 3.6.3.21
   ATP [cytosol] + L-Glutamate [periplasm] + H2O [cytosol] => ADP [cytosol] + L-Glutamate [cytosol] + H+ [cytosol] + Phosphate [cytosol]
   Genes: EOLJMFIJ_01008 or (EOLJMFIJ_03310 and EOLJMFIJ_03311 and EOLJMFIJ_03312) or (EOLJMFIJ_00003 and EOLJMFIJ_00004 and EOLJMFIJ_00005 and EOLJMFIJ_00006) or (EOLJMFIJ_03310 and EOLJMFIJ_03311 and EOLJMFIJ_03312 and EOLJMFIJ_03314)

148. L-glutamate transport via proton symport, reversible (periplasm) (GLUt2rpp)
   L-Glutamate [periplasm] + H+ [periplasm] => L-Glutamate [cytosol] + H+ [cytosol]
   Genes: EOLJMFIJ_04318

149. Na+/glutamate symport (periplasm) (GLUt4pp)
   L-Glutamate [periplasm] + Sodium [periplasm] => L-Glutamate [cytosol] + Sodium [cytosol]
   Genes: EOLJMFIJ_02584

150. Glyceraldehyde facilitated diffusion (periplasm) (GLYALDtpp)
   D-Glyceraldehyde [periplasm] <=> D-Glyceraldehyde [cytosol]
   Genes: EOLJMFIJ_04499

151. Sn-Glycerol 2-phosphate transport via ABC system (periplasm) (GLYC2Pabcpp)
   ATP [cytosol] + Glycerol 2-phosphate [periplasm] + H2O [cytosol] => ADP [cytosol] + Glycerol 2-phosphate [cytosol] + H+ [cytosol] + Phosphate [cytosol]
   Genes: EOLJMFIJ_03480 and EOLJMFIJ_03481 and EOLJMFIJ_03482 and EOLJMFIJ_03483

152. Sn-Glycerol 3-phosphate transport via ABC system (periplasm) (GLYC3Pabcpp), EC 3.6.3.20
   ATP [cytosol] + Glycerol 3-phosphate [periplasm] + H2O [cytosol] => ADP [cytosol] + Glycerol 3-phosphate [cytosol] + H+ [cytosol] + Phosphate [cytosol]
   Genes: (EOLJMFIJ_00432 and EOLJMFIJ_03480) or (EOLJMFIJ_03480 and EOLJMFIJ_03481 and EOLJMFIJ_03482 and EOLJMFIJ_03483)

153. Glycerol-3-phosphate : phosphate antiporter (periplasm) (GLYC3Pt6pp)
   Glycerol 3-phosphate [periplasm] + Phosphate [cytosol] => Glycerol 3-phosphate [cytosol] + Phosphate [periplasm]
   Genes: EOLJMFIJ_01347

154. D-glycerate transport via proton symport, reversible (periplasm) (GLYCAt2rpp)
   (R)-Glycerate [periplasm] + H+ [periplasm] => (R)-Glycerate [cytosol] + H+ [cytosol]
   Genes: EOLJMFIJ_04218 or EOLJMFIJ_04447

155. Glycolate transport via proton symport, reversible (periplasm) (GLYCLTt2rpp)
   Glycolate [periplasm] + H+ [periplasm] => Glycolate [cytosol] + H+ [cytosol]
   Genes: EOLJMFIJ_02536

156. Glycolate transport via sodium symport (periplasm) (GLYCLTt4pp)
   Glycolate [periplasm] + Sodium [periplasm] => Glycolate [cytosol] + Sodium [cytosol]
   Genes: EOLJMFIJ_04315

157. Glycerol transport via channel (periplasm) (GLYCtpp)
   Glycerol [cytosol] <=> Glycerol [periplasm]
   Genes: EOLJMFIJ_04499 (can also be spontaneous)

158. Guanine transport in via proton symport (periplasm) (GUAt2pp)
   Guanine [periplasm] + H+ [periplasm] => Guanine [cytosol] + H+ [cytosol]
   Genes: EOLJMFIJ_01444 or EOLJMFIJ_02585

159. Guanine transport via diffusion (periplasm) (GUAtpp)
   Guanine [periplasm] <=> Guanine [cytosol]
   Genes: EOLJMFIJ_04310

160. L-gulonate transport (GULNLtpp)
   L-gulonate [periplasm] + H+ [periplasm] => L-gulonate [cytosol] + H+ [cytosol]

161. H2O transport via diffusion (periplasm) (H2Otpp)
   H2O [periplasm] <=> H2O [cytosol]
   Genes: EOLJMFIJ_00665 (can also be spontaneous)

162. Hydrogen transport diffusion (periplasm) (H2tpp)
   Hydrogen [periplasm] <=> Hydrogen [cytosol]
   Genes: none (spontaneous)

163. 3-hydroxycinnamic acid transport via proton symport, reversible (periplasm) (HCINNMt2rpp)
   3-hydroxycinnamic acid [periplasm] + H+ [periplasm] => 3-hydroxycinnamic acid [cytosol] + H+ [cytosol]
   Genes: EOLJMFIJ_02992

164. L-histidine transport via ABC system (periplasm) (HISabcpp), EC 3.6.3.21
   ATP [cytosol] + H2O [cytosol] + L-Histidine [periplasm] => ADP [cytosol] + H+ [cytosol] + L-Histidine [cytosol] + Phosphate [cytosol]
   Genes: (EOLJMFIJ_02978 and EOLJMFIJ_03124) or (EOLJMFIJ_00003 and EOLJMFIJ_00004 and EOLJMFIJ_00005 and EOLJMFIJ_00006) or (EOLJMFIJ_01287 and EOLJMFIJ_01288 and EOLJMFIJ_01289 and EOLJMFIJ_01290)

165. L-histidine reversible transport via proton symport (periplasm) (HISt2rpp)
   H+ [periplasm] + L-Histidine [periplasm] => H+ [cytosol] + L-Histidine [cytosol]
   Genes: EOLJMFIJ_02850 or EOLJMFIJ_03456

166. L-homoserineserine efflux via proton symport (HOMt2pp)
   H+ [periplasm] + L-Homoserine [cytosol] => H+ [cytosol] + L-Homoserine [periplasm]
   Genes: EOLJMFIJ_00570 or EOLJMFIJ_04595

167. 3-(3-hydroxyphenyl)propionate transport via proton symport, reversible (periplasm) (HPPPNt2rpp)
   3-(3-hydroxy-phenyl)propionate [periplasm] + H+ [periplasm] => 3-(3-hydroxy-phenyl)propionate [cytosol] + H+ [cytosol]
   Genes: EOLJMFIJ_02992

168. Hypoxanthine transport in via proton symport (periplasm) (HXANt2pp)
   H+ [periplasm] + Hypoxanthine [periplasm] => H+ [cytosol] + Hypoxanthine [cytosol]
   Genes: EOLJMFIJ_01444

169. Hypoxanthine transport (periplasm) (HYXNtpp)
   Hypoxanthine [periplasm] <=> Hypoxanthine [cytosol]
   Genes: EOLJMFIJ_04310

170. Isocitrate transport periplasm (ICITtupp)
   Isocitrate [periplasm] => Isocitrate [cytosol]
   Genes: EOLJMFIJ_01337 and EOLJMFIJ_01338 and EOLJMFIJ_01339

171. L-idonate transport via proton symport, reversible (periplasm) (IDONt2rpp), EC 3.6.3
   H+ [periplasm] + L-Idonate [periplasm] => H+ [cytosol] + L-Idonate [cytosol]
   Genes: EOLJMFIJ_02639

172. Indole transport via proton symport, irreversible (periplasm) (INDOLEt2pp)
   H+ [periplasm] + Indole [periplasm] => H+ [cytosol] + Indole [cytosol]
   Genes: EOLJMFIJ_01810 or EOLJMFIJ_02612 or (EOLJMFIJ_00008 and EOLJMFIJ_00009) or (EOLJMFIJ_00009 and EOLJMFIJ_00261) or (EOLJMFIJ_00008 and EOLJMFIJ_00009 and EOLJMFIJ_00261)

173. Indole transport via proton symport, reversible (periplasm) (INDOLEt2rpp)
   H+ [periplasm] + Indole [periplasm] => H+ [cytosol] + Indole [cytosol]
   Genes: EOLJMFIJ_00124

174. Isethionate transport via ABC system (periplasm) (ISETACabcpp)
   ATP [cytosol] + H2O [cytosol] + Isethionic acid [periplasm] => ADP [cytosol] + H+ [cytosol] + Isethionic acid [cytosol] + Phosphate [cytosol]
   Genes: EOLJMFIJ_00724 or EOLJMFIJ_01127 or EOLJMFIJ_01128 or (EOLJMFIJ_00721 and EOLJMFIJ_00724) or (EOLJMFIJ_00722 and EOLJMFIJ_00724) or (EOLJMFIJ_00721 and EOLJMFIJ_00722 and EOLJMFIJ_00724) or (EOLJMFIJ_01697 and EOLJMFIJ_01698 and EOLJMFIJ_01699)

175. L-alanyl-D-glutamate transport in via proton symport (periplasm) (LALADGLUtpp)
   L-alanine-D-glutamate [periplasm] + H+ [periplasm] => L-alanine-D-glutamate [cytosol] + H+ [cytosol]
   Genes: EOLJMFIJ_01054

176. L-alanyl-L-glutamate transport in via proton symport (periplasm) (LALALGLUtpp)
   L-alanine-L-glutamate [periplasm] + H+ [periplasm] => L-alanine-L-glutamate [cytosol] + H+ [cytosol]
   Genes: EOLJMFIJ_01054

177. L-cysteate transport via ABC system (periplasm) (LCYSTabcpp)
   L-Cysteate [periplasm] + ATP [cytosol] + H2O [cytosol] => L-Cysteate [cytosol] + ADP [cytosol] + H+ [cytosol] + Phosphate [cytosol]
   Genes: EOLJMFIJ_01128

178. Lipoate transport via proton symport (periplasm) (LIPOt2pp)
   H+ [periplasm] + Lipoate [periplasm] => H+ [cytosol] + Lipoate [cytosol]

179. L-Lyxose transport via proton symport (periplasm) (LYXt2pp)
   H+ [periplasm] + L-Lyxose [periplasm] => H+ [cytosol] + L-Lyxose [cytosol]
   Genes: EOLJMFIJ_04518

180. L-lactate reversible transport via proton symport (periplasm) (L_LACt2rpp)
   H+ [periplasm] + L-Lactate [periplasm] => H+ [cytosol] + L-Lactate [cytosol]
   Genes: EOLJMFIJ_02536

181. D-Malate transport via proton symport (2 H) (periplasm) (MALDt2_2pp)
   2 H+ [periplasm] + D-Malate [periplasm] => 2 H+ [cytosol] + D-Malate [cytosol]
   Genes: EOLJMFIJ_03396

182. Maltohexaose transport via ABC system (periplasm) (MALTHXabcpp)
   ATP [cytosol] + H2O [cytosol] + Maltohexaose [periplasm] => ADP [cytosol] + H+ [cytosol] + Maltohexaose [cytosol] + Phosphate [cytosol]
   Genes: (EOLJMFIJ_00805 and EOLJMFIJ_04274 and EOLJMFIJ_04276) or (EOLJMFIJ_04274 and EOLJMFIJ_04275 and EOLJMFIJ_04276 and EOLJMFIJ_04277)

183. Maltopentaose transport via ABC system (periplasm) (MALTPTabcpp)
   ATP [cytosol] + H2O [cytosol] + Maltopentaose [periplasm] => ADP [cytosol] + H+ [cytosol] + Maltopentaose [cytosol] + Phosphate [cytosol]
   Genes: (EOLJMFIJ_00805 and EOLJMFIJ_04274 and EOLJMFIJ_04276) or (EOLJMFIJ_04274 and EOLJMFIJ_04275 and EOLJMFIJ_04276 and EOLJMFIJ_04277)

184. Maltotriose transport via ABC system (periplasm) (MALTTRabcpp), EC 3.6.3
   ATP [cytosol] + H2O [cytosol] + Maltotriose [periplasm] => ADP [cytosol] + H+ [cytosol] + Maltotriose [cytosol] + Phosphate [cytosol]
   Genes: (EOLJMFIJ_00805 and EOLJMFIJ_04274 and EOLJMFIJ_04276) or (EOLJMFIJ_04274 and EOLJMFIJ_04275 and EOLJMFIJ_04276 and EOLJMFIJ_04277)

185. Maltotetraose transport via ABC system (periplasm) (MALTTTRabcpp), EC 3.6.3
   ATP [cytosol] + H2O [cytosol] + Maltotetraose [periplasm] => ADP [cytosol] + H+ [cytosol] + Maltotetraose [cytosol] + Phosphate [cytosol]
   Genes: (EOLJMFIJ_00805 and EOLJMFIJ_04274 and EOLJMFIJ_04276) or (EOLJMFIJ_04274 and EOLJMFIJ_04275 and EOLJMFIJ_04276 and EOLJMFIJ_04277)

186. Maltose transport via ABC system (periplasm) (MALTabcpp), EC 3.6.3.19
   ATP [cytosol] + H2O [cytosol] + Maltose [periplasm] => ADP [cytosol] + H+ [cytosol] + Maltose [cytosol] + Phosphate [cytosol]
   Genes: (EOLJMFIJ_00805 and EOLJMFIJ_04274 and EOLJMFIJ_04276) or (EOLJMFIJ_04274 and EOLJMFIJ_04275 and EOLJMFIJ_04276 and EOLJMFIJ_04277)

187. Malate transport via proton symport (2 H) (periplasm) (MALt2_2pp)
   2 H+ [periplasm] + L-Malate [periplasm] => 2 H+ [cytosol] + L-Malate [cytosol]
   Genes: EOLJMFIJ_03396

188. Malate transport via proton symport (3 H) (periplasm) (MALt2_3pp)
   3 H+ [periplasm] + L-Malate [periplasm] => 3 H+ [cytosol] + L-Malate [cytosol]
   Genes: EOLJMFIJ_02098 or EOLJMFIJ_04728

189. Mannose-6-phosphate transport via phosphate antiport (periplasm) (MAN6Pt6_2pp)
   D-Mannose 6-phosphate [periplasm] + 2 Phosphate [cytosol] => D-Mannose 6-phosphate [cytosol] + 2 Phosphate [periplasm]
   Genes: EOLJMFIJ_02626

190. Methanol reversible transport via diffusion (periplasm) (MEOHtrpp)
   Methanol [periplasm] <=> Methanol [cytosol]
   Genes: none (spontaneous)

191. D-methionine transport via ABC system (periplasm) (METDabcpp)
   ATP [cytosol] + H2O [cytosol] + D-Methionine [periplasm] => ADP [cytosol] + H+ [cytosol] + D-Methionine [cytosol] + Phosphate [cytosol]
   Genes: EOLJMFIJ_03469 or (EOLJMFIJ_02929 and EOLJMFIJ_02931) or (EOLJMFIJ_02929 and EOLJMFIJ_02930 and EOLJMFIJ_02931)

192. 1-O-methyl-Beta-D-glucuronate transport via proton symport (periplasm) (METGLCURt2pp)
   H+ [periplasm] + 1-O-methyl-Beta-D-glucuronate [periplasm] => H+ [cytosol] + 1-O-methyl-Beta-D-glucuronate [cytosol]
   Genes: EOLJMFIJ_02128

193. L-methionine S-oxide transport via ABC system (periplasm) (METSOX1abcpp)
   ATP [cytosol] + H2O [cytosol] + L-Methionine Sulfoxide [periplasm] => ADP [cytosol] + H+ [cytosol] + L-Methionine Sulfoxide [cytosol] + Phosphate [cytosol]

194. L-methionine R-oxide transport via ABC system (periplasm) (METSOX2abcpp)
   ATP [cytosol] + H2O [cytosol] + L-methionine-R-sulfoxide [periplasm] => ADP [cytosol] + H+ [cytosol] + L-methionine-R-sulfoxide [cytosol] + Phosphate [cytosol]

195. Magnesium transport in via proton symport (periplasm) (MGt2pp)
   H+ [periplasm] + Magnesium [periplasm] => H+ [cytosol] + Magnesium [cytosol]
   Genes: EOLJMFIJ_02413

196. S-methylmethionine permease (periplasm) (MMETt2pp)
   H+ [periplasm] + S-Methyl-L-methionine [periplasm] => H+ [cytosol] + S-Methyl-L-methionine [cytosol]
   Genes: EOLJMFIJ_01695

197. Methanesulfonate transport via ABC system (periplasm) (MSO3abcpp)
   ATP [cytosol] + H2O [cytosol] + Methanesulfonate [periplasm] => ADP [cytosol] + H+ [cytosol] + Methanesulfonate [cytosol] + Phosphate [cytosol]
   Genes: EOLJMFIJ_00724 or EOLJMFIJ_01127 or EOLJMFIJ_01128 or (EOLJMFIJ_00721 and EOLJMFIJ_00724) or (EOLJMFIJ_00722 and EOLJMFIJ_00724) or (EOLJMFIJ_00721 and EOLJMFIJ_00722 and EOLJMFIJ_00724)

198. Passive diffusion (M_XYLtpp)
   M-Xylene [periplasm] <=> M-Xylene [cytosol]

199. Nitrogen exchange, diffusion (periplasm) (N2trpp)
   Nitrogen [periplasm] <=> Nitrogen [cytosol]

200. Nicotinic acid uptake (periplasm) (NACtpp)
   Nicotinate [periplasm] => Nicotinate [cytosol]

201. Ammonia transport out via proton antiport (NH4t3pp)
   H+ [periplasm] + Ammonium [cytosol] => H+ [cytosol] + Ammonium [periplasm]
   Genes: EOLJMFIJ_04653

202. Nickel transport out via antiport (periplasm) (NI2t4pp)
   H+ [periplasm] + Potassium [periplasm] + Nickel [cytosol] => H+ [cytosol] + Potassium [cytosol] + Nickel [periplasm]
   Genes: EOLJMFIJ_01195

203. NMN permease (periplasm) (NMNPtpp)
   NMN [periplasm] => NMN [cytosol]
   Genes: EOLJMFIJ_00468

204. Nitrate transport via ABC system (periplasm) (NO3abcpp), EC 3.6.3.26
   ATP [cytosol] + H2O [cytosol] + Nitrate [periplasm] => ADP [cytosol] + H+ [cytosol] + Nitrate [cytosol] + Phosphate [cytosol]
   Genes: EOLJMFIJ_01128 or (EOLJMFIJ_01126 and EOLJMFIJ_02242) or (EOLJMFIJ_02240 and EOLJMFIJ_02242) or (EOLJMFIJ_01126 and EOLJMFIJ_01128 and EOLJMFIJ_02242) or (EOLJMFIJ_01126 and EOLJMFIJ_02241 and EOLJMFIJ_02242) or (EOLJMFIJ_01128 and EOLJMFIJ_02240 and EOLJMFIJ_02242) or (EOLJMFIJ_02240 and EOLJMFIJ_02241 and EOLJMFIJ_02242) or (EOLJMFIJ_01126 and EOLJMFIJ_01128 and EOLJMFIJ_02241 and EOLJMFIJ_02242) or (EOLJMFIJ_01128 and EOLJMFIJ_02240 and EOLJMFIJ_02241 and EOLJMFIJ_02242)

205. Nitrate transport in via proton symport (periplasm) (NO3t2pp)
   H+ [periplasm] + Nitrate [periplasm] => H+ [cytosol] + Nitrate [cytosol]
   Genes: EOLJMFIJ_01826

206. Oxaloacetate transport via proton symport 2 H  periplasm (OAAt2_2pp)
   2 H+ [periplasm] + Oxaloacetate [periplasm] => 2 H+ [cytosol] + Oxaloacetate [cytosol]
   Genes: EOLJMFIJ_03396

207. Orotate transport via proton symport (2 H) (periplasm) (OROTt2_2pp)
   2 H+ [periplasm] + Orotate [periplasm] => 2 H+ [cytosol] + Orotate [cytosol]
   Genes: EOLJMFIJ_03396

208. Phosphatidate transport via ABC system (n-C12:0, periplasm) (PA120abcpp)
   ATP [cytosol] + H2O [cytosol] + 1,2-didodecanoyl-sn-glycerol 3-phosphate [cytosol] => ADP [cytosol] + H+ [cytosol] + 1,2-didodecanoyl-sn-glycerol 3-phosphate [periplasm] + Phosphate [cytosol]
   Genes: EOLJMFIJ_00702 or EOLJMFIJ_01784

209. Phosphatidate transport via ABC system (n-C14:0, periplasm) (PA140abcpp)
   ATP [cytosol] + H2O [cytosol] + 1,2-ditetradecanoyl-sn-glycerol 3-phosphate [cytosol] => ADP [cytosol] + H+ [cytosol] + 1,2-ditetradecanoyl-sn-glycerol 3-phosphate [periplasm] + Phosphate [cytosol]
   Genes: EOLJMFIJ_00702 or EOLJMFIJ_01784

210. Phosphatidate transport via ABC system (n-C14:1, periplasm) (PA141abcpp)
   ATP [cytosol] + H2O [cytosol] + 1,2-ditetradec-7-enoyl-sn-glycerol 3-phosphate [cytosol] => ADP [cytosol] + H+ [cytosol] + 1,2-ditetradec-7-enoyl-sn-glycerol 3-phosphate [periplasm] + Phosphate [cytosol]
   Genes: EOLJMFIJ_00702 or EOLJMFIJ_01784

211. Phosphatidate transport via ABC system (n-C16:0, periplasm) (PA160abcpp)
   ATP [cytosol] + H2O [cytosol] + 1,2-dihexadecanoyl-sn-glycerol 3-phosphate [cytosol] => ADP [cytosol] + H+ [cytosol] + 1,2-dihexadecanoyl-sn-glycerol 3-phosphate [periplasm] + Phosphate [cytosol]
   Genes: EOLJMFIJ_00702 or EOLJMFIJ_01784

212. Phosphatidate transport via ABC system (n-C16:1, periplasm) (PA161abcpp)
   ATP [cytosol] + H2O [cytosol] + 1,2-dihexadec-9-enoyl-sn-glycerol 3-phosphate [cytosol] => ADP [cytosol] + H+ [cytosol] + 1,2-dihexadec-9-enoyl-sn-glycerol 3-phosphate [periplasm] + Phosphate [cytosol]
   Genes: EOLJMFIJ_00702 or EOLJMFIJ_01784

213. Phosphatidate transport via ABC system (n-C18:0, periplasm) (PA180abcpp)
   ATP [cytosol] + H2O [cytosol] + 1,2-dioctadecanoyl-sn-glycerol 3-phosphate [cytosol] => ADP [cytosol] + H+ [cytosol] + 1,2-dioctadecanoyl-sn-glycerol 3-phosphate [periplasm] + Phosphate [cytosol]
   Genes: EOLJMFIJ_00702 or EOLJMFIJ_01784

214. Phosphatidate transport via ABC system (n-C18:1, periplasm) (PA181abcpp)
   ATP [cytosol] + H2O [cytosol] + 1,2-dioctadec-11-enoyl-sn-glycerol 3-phosphate [cytosol] => ADP [cytosol] + H+ [cytosol] + 1,2-dioctadec-11-enoyl-sn-glycerol 3-phosphate [periplasm] + Phosphate [cytosol]
   Genes: EOLJMFIJ_00702 or EOLJMFIJ_01784

215. Phosphatidylethanolamine transport via ABC system (n-C12:0, periplasm) (PE120abcpp)
   ATP [cytosol] + H2O [cytosol] + Phosphatidylethanolamine (didodecanoyl, n-C12:0) [cytosol] => ADP [cytosol] + H+ [cytosol] + Phosphatidylethanolamine (didodecanoyl, n-C12:0) [periplasm] + Phosphate [cytosol]
   Genes: EOLJMFIJ_00702 or EOLJMFIJ_01784

216. Phosphatidylethanolamine transport via ABC system (n-C14:0, periplasm) (PE140abcpp)
   ATP [cytosol] + H2O [cytosol] + Phosphatidylethanolamine (ditetradecanoyl, n-C14:0) [cytosol] => ADP [cytosol] + H+ [cytosol] + Phosphatidylethanolamine (ditetradecanoyl, n-C14:0) [periplasm] + Phosphate [cytosol]
   Genes: EOLJMFIJ_00702 or EOLJMFIJ_01784

217. Phosphatidylethanolamine transport via ABC system (n-C14:1, periplasm) (PE141abcpp)
   ATP [cytosol] + H2O [cytosol] + Phosphatidylethanolamine (ditetradec-7-enoyl, n-C14:1) [cytosol] => ADP [cytosol] + H+ [cytosol] + Phosphatidylethanolamine (ditetradec-7-enoyl, n-C14:1) [periplasm] + Phosphate [cytosol]
   Genes: EOLJMFIJ_00702 or EOLJMFIJ_01784

218. Phosphatidylethanolamine transport via ABC system (n-C16:0, periplasm) (PE160abcpp)
   ATP [cytosol] + H2O [cytosol] + Phosphatidylethanolamine (dihexadecanoyl, n-C16:0) [cytosol] => ADP [cytosol] + H+ [cytosol] + Phosphatidylethanolamine (dihexadecanoyl, n-C16:0) [periplasm] + Phosphate [cytosol]
   Genes: EOLJMFIJ_00702 or EOLJMFIJ_01784

219. Phosphatidylethanolamine transport via ABC system (n-C16:1, periplasm) (PE161abcpp)
   ATP [cytosol] + H2O [cytosol] + Phosphatidylethanolamine (dihexadec-9enoyl, n-C16:1) [cytosol] => ADP [cytosol] + H+ [cytosol] + Phosphatidylethanolamine (dihexadec-9enoyl, n-C16:1) [periplasm] + Phosphate [cytosol]
   Genes: EOLJMFIJ_00702 or EOLJMFIJ_01784

220. Phosphatidylethanolamine transport via ABC system (n-C18:0, periplasm) (PE180abcpp)
   ATP [cytosol] + H2O [cytosol] + Phosphatidylethanolamine (dioctadecanoyl, n-C18:0) [cytosol] => ADP [cytosol] + H+ [cytosol] + Phosphatidylethanolamine (dioctadecanoyl, n-C18:0) [periplasm] + Phosphate [cytosol]
   Genes: EOLJMFIJ_00702 or EOLJMFIJ_01784

221. Phosphatidylethanolamine transport via ABC system (n-C18:1, periplasm) (PE181abcpp)
   ATP [cytosol] + H2O [cytosol] + Phosphatidylethanolamine (dioctadec-11-enoyl, n-C18:1) [cytosol] => ADP [cytosol] + H+ [cytosol] + Phosphatidylethanolamine (dioctadec-11-enoyl, n-C18:1) [periplasm] + Phosphate [cytosol]
   Genes: EOLJMFIJ_00702 or EOLJMFIJ_01784

222. Phosphoenolpyruvate phosphate antiporter periplasm (PEPt6pp)
   Phosphoenolpyruvate [periplasm] + Phosphate [cytosol] => Phosphoenolpyruvate [cytosol] + Phosphate [periplasm]

223. N-Acetyl-D-glucosamine transport via PEP:Pyr PTS  (periplasm) (ACGAptspp)
   N-Acetyl-D-glucosamine [periplasm] + Phosphoenolpyruvate [cytosol] => N-Acetyl-D-glucosamine 6-phosphate [cytosol] + Pyruvate [cytosol]
   Genes: EOLJMFIJ_03786 or (EOLJMFIJ_03333 and EOLJMFIJ_03786 and EOLJMFIJ_03787) or (EOLJMFIJ_03786 and EOLJMFIJ_03788 and EOLJMFIJ_04006) or (EOLJMFIJ_03786 and EOLJMFIJ_03787 and EOLJMFIJ_03788 and EOLJMFIJ_04006)

224. N-acetyl-D-mannosamine transport via PTS  (periplasm) (ACMANAptspp)
   N-Acetyl-D-mannosamine [periplasm] + Phosphoenolpyruvate [cytosol] => N-Acetyl-D-mannosamine 6-phosphate [cytosol] + Pyruvate [cytosol]
   Genes: (EOLJMFIJ_02773 and EOLJMFIJ_03786) or (EOLJMFIJ_02191 and EOLJMFIJ_02192 and EOLJMFIJ_02193 and EOLJMFIJ_03786 and EOLJMFIJ_03787)

225. N-acetylmuramate transport via PEP:Pyr PTS (periplasm) (ACMUMptspp)
   N-Acetylmuramate [periplasm] + Phosphoenolpyruvate [cytosol] => N-acetylmuramate 6-phosphate [cytosol] + Pyruvate [cytosol]
   Genes: EOLJMFIJ_03786 and EOLJMFIJ_03787 and EOLJMFIJ_03788

226. Arbutin transport via PEP:Pyr PTS (periplasm) (ARBTptspp)
   Arbutin [periplasm] + Phosphoenolpyruvate [cytosol] => Arbutin 6-phosphate [cytosol] + Pyruvate [cytosol]
   Genes: (EOLJMFIJ_03786 and EOLJMFIJ_03787) or (EOLJMFIJ_03786 and EOLJMFIJ_03787 and EOLJMFIJ_04387) or (EOLJMFIJ_03786 and EOLJMFIJ_03787 and EOLJMFIJ_04388)

227. L-ascorbate transport via PEP:Pyr PTS (periplasm) (ASCBptspp)
   L-Ascorbate [periplasm] + Phosphoenolpyruvate [cytosol] => L-ascorbate-6-phosphate [cytosol] + Pyruvate [cytosol]
   Genes: (EOLJMFIJ_03770 and EOLJMFIJ_03771 and EOLJMFIJ_03786 and EOLJMFIJ_03787) or (EOLJMFIJ_03770 and EOLJMFIJ_03771 and EOLJMFIJ_03772 and EOLJMFIJ_03786 and EOLJMFIJ_03787)

228. Cellobiose transport via PEPPyr PTS (CELBpts)
   Cellobiose [extracellular space] + Phosphoenolpyruvate [cytosol] => 6-Phospho-beta-D-glucosyl-(1,4)-D-glucose [cytosol] + Pyruvate [cytosol]
   Genes: EOLJMFIJ_04750 or (EOLJMFIJ_00073 and EOLJMFIJ_00453 and EOLJMFIJ_03824) or (EOLJMFIJ_03786 and EOLJMFIJ_03787 and EOLJMFIJ_04387) or (EOLJMFIJ_00073 and EOLJMFIJ_00406 and EOLJMFIJ_00441 and EOLJMFIJ_00453) or (EOLJMFIJ_00922 and EOLJMFIJ_00923 and EOLJMFIJ_00924 and EOLJMFIJ_03786 and EOLJMFIJ_03787)

229. Chitobiose transport via PEP:Pyr PTS (periplasm) (CHTBSptspp)
   N,N'-diacetylchitobiose [periplasm] + Phosphoenolpyruvate [cytosol] => Diacetylchitobiose-6-phosphate [cytosol] + Pyruvate [cytosol]
   Genes: EOLJMFIJ_03787 or (EOLJMFIJ_00922 and EOLJMFIJ_00923 and EOLJMFIJ_00924 and EOLJMFIJ_03786 and EOLJMFIJ_03787)

230. Fructose transport via PEP:Pyr PTS (f6p generating) (periplasm) (FRUpts2pp)
   D-Fructose [periplasm] + Phosphoenolpyruvate [cytosol] => D-Fructose 6-phosphate [cytosol] + Pyruvate [cytosol]
   Genes: (EOLJMFIJ_02773 and EOLJMFIJ_03786) or (EOLJMFIJ_02191 and EOLJMFIJ_02192 and EOLJMFIJ_02193 and EOLJMFIJ_03786 and EOLJMFIJ_03787)

231. D-fructose transport via PEP:Pyr PTS (periplasm) (FRUptspp)
   D-Fructose [periplasm] + Phosphoenolpyruvate [cytosol] => D-Fructose 1-phosphate [cytosol] + Pyruvate [cytosol]
   Genes: EOLJMFIJ_00453 or EOLJMFIJ_03786 or (EOLJMFIJ_01396 and EOLJMFIJ_01398 and EOLJMFIJ_03786 and EOLJMFIJ_03787)

232. Galactitol transport via PEP:Pyr PTS (periplasm) (GALTptspp)
   Galactitol [periplasm] + Phosphoenolpyruvate [cytosol] => Galactitol 1-phosphate [cytosol] + Pyruvate [cytosol]
   Genes: EOLJMFIJ_03786 and EOLJMFIJ_03787

233. D-glucosamine transport via PEP:Pyr PTS (periplasm) (GAMptspp)
   D-Glucosamine [periplasm] + Phosphoenolpyruvate [cytosol] => D-Glucosamine 6-phosphate [cytosol] + Pyruvate [cytosol]
   Genes: (EOLJMFIJ_02773 and EOLJMFIJ_03786) or (EOLJMFIJ_02191 and EOLJMFIJ_02192 and EOLJMFIJ_02193 and EOLJMFIJ_03786 and EOLJMFIJ_03787)

234. D-glucose transport via PEP:Pyr PTS (periplasm) (GLCptspp)
   D-Glucose [periplasm] + Phosphoenolpyruvate [cytosol] => D-Glucose 6-phosphate [cytosol] + Pyruvate [cytosol]
   Genes: (EOLJMFIJ_02773 and EOLJMFIJ_03786) or (EOLJMFIJ_03786 and EOLJMFIJ_03788) or (EOLJMFIJ_03786 and EOLJMFIJ_03787 and EOLJMFIJ_03788) or (EOLJMFIJ_03786 and EOLJMFIJ_03788 and EOLJMFIJ_04006) or (EOLJMFIJ_01067 and EOLJMFIJ_03786 and EOLJMFIJ_03787 and EOLJMFIJ_03788) or (EOLJMFIJ_03786 and EOLJMFIJ_03787 and EOLJMFIJ_03788 and EOLJMFIJ_04006) or (EOLJMFIJ_02191 and EOLJMFIJ_02192 and EOLJMFIJ_02193 and EOLJMFIJ_03786 and EOLJMFIJ_03787)

235. Maltose transport via PEP:Pyr PTS (periplasm) (MALTptspp)
   Maltose [periplasm] + Phosphoenolpyruvate [cytosol] => Maltose 6'-phosphate [cytosol] + Pyruvate [cytosol]
   Genes: (EOLJMFIJ_03786 and EOLJMFIJ_03788) or (EOLJMFIJ_03786 and EOLJMFIJ_03787 and EOLJMFIJ_03788) or (EOLJMFIJ_01067 and EOLJMFIJ_03786 and EOLJMFIJ_03787 and EOLJMFIJ_03788)

236. 2-O-alpha-mannosyl-D-glycerate transport via PEP:Pyr PTS (periplasm) (MANGLYCptspp)
   2(alpha-D-Mannosyl)-D-glycerate [periplasm] + Phosphoenolpyruvate [cytosol] => 2(alpha-D-Mannosyl-6-phosphate)-D-glycerate [cytosol] + Pyruvate [cytosol]
   Genes: EOLJMFIJ_03367 and EOLJMFIJ_03786 and EOLJMFIJ_03787

237. D-mannose transport via PEP:Pyr PTS (periplasm) (MANptspp)
   D-Mannose [periplasm] + Phosphoenolpyruvate [cytosol] => D-Mannose 6-phosphate [cytosol] + Pyruvate [cytosol]
   Genes: (EOLJMFIJ_02773 and EOLJMFIJ_03786) or (EOLJMFIJ_02191 and EOLJMFIJ_02192 and EOLJMFIJ_02193 and EOLJMFIJ_03786 and EOLJMFIJ_03787)

238. Mannitol transport via PEP:Pyr PTS (periplasm) (MNLptspp)
   D-Mannitol [periplasm] + Phosphoenolpyruvate [cytosol] => D-Mannitol 1-phosphate [cytosol] + Pyruvate [cytosol]
   Genes: EOLJMFIJ_03786 or (EOLJMFIJ_01299 and EOLJMFIJ_03786 and EOLJMFIJ_03787) or (EOLJMFIJ_02532 and EOLJMFIJ_03786 and EOLJMFIJ_03787) or (EOLJMFIJ_03786 and EOLJMFIJ_03787 and EOLJMFIJ_04373 and EOLJMFIJ_04374 and EOLJMFIJ_04375)

239. D-sorbitol transport via PEP:Pyr PTS (periplasm) (SBTptspp)
   Phosphoenolpyruvate [cytosol] + D-Sorbitol [periplasm] => Pyruvate [cytosol] + D-Sorbitol 6-phosphate [cytosol]
   Genes: EOLJMFIJ_03786 and EOLJMFIJ_03787 and EOLJMFIJ_04373 and EOLJMFIJ_04374 and EOLJMFIJ_04375

240. Sucrose transport via PEP:Pyr  (periplasm) (SUCptspp)
   Phosphoenolpyruvate [cytosol] + Sucrose [periplasm] => Pyruvate [cytosol] + Sucrose 6-phosphate [cytosol]
   Genes: EOLJMFIJ_03029 or (EOLJMFIJ_03786 and EOLJMFIJ_03787 and EOLJMFIJ_03788)

241. D Tagatose transport via PEPPyr PTS periplasm (TAGptspp)
   Phosphoenolpyruvate [cytosol] + D-Tagatose [periplasm] => Pyruvate [cytosol] + D-Tagatose-1-phosphate [cytosol]
   Genes: EOLJMFIJ_03706 and EOLJMFIJ_03787

242. Trehalose transport via PEP:Pyr PTS (periplasm) (TREptspp), EC 2.7.1.69
   Phosphoenolpyruvate [cytosol] + Trehalose [periplasm] => Pyruvate [cytosol] + Alpha,alpha'-Trehalose 6-phosphate [cytosol]
   Genes: EOLJMFIJ_02644 or (EOLJMFIJ_03702 and EOLJMFIJ_03786 and EOLJMFIJ_03788) or (EOLJMFIJ_03786 and EOLJMFIJ_03787 and EOLJMFIJ_03788) or (EOLJMFIJ_03702 and EOLJMFIJ_03786 and EOLJMFIJ_03787 and EOLJMFIJ_03788)

243. Phosphatidylglycerol transport via ABC system (n-C12:0, periplasm) (PG120abcpp)
   ATP [cytosol] + H2O [cytosol] + Phosphatidylglycerol (didodecanoyl, n-C12:0) [cytosol] => ADP [cytosol] + H+ [cytosol] + Phosphatidylglycerol (didodecanoyl, n-C12:0) [periplasm] + Phosphate [cytosol]
   Genes: EOLJMFIJ_00702 or EOLJMFIJ_01784

244. Phosphatidylglycerol transport via ABC system (n-C14:0, periplasm) (PG140abcpp)
   ATP [cytosol] + H2O [cytosol] + Phosphatidylglycerol (ditetradecanoyl, n-C14:0) [cytosol] => ADP [cytosol] + H+ [cytosol] + Phosphatidylglycerol (ditetradecanoyl, n-C14:0) [periplasm] + Phosphate [cytosol]
   Genes: EOLJMFIJ_00702 or EOLJMFIJ_01784

245. Phosphatidylglycerol transport via ABC system (n-C14:1, periplasm) (PG141abcpp)
   ATP [cytosol] + H2O [cytosol] + Phosphatidylglycerol (ditetradec-7-enoyl, n-C14:1) [cytosol] => ADP [cytosol] + H+ [cytosol] + Phosphatidylglycerol (ditetradec-7-enoyl, n-C14:1) [periplasm] + Phosphate [cytosol]
   Genes: EOLJMFIJ_00702 or EOLJMFIJ_01784

246. Phosphatidylglycerol transport via ABC system (n-C16:0, periplasm) (PG160abcpp)
   ATP [cytosol] + H2O [cytosol] + Phosphatidylglycerol (dihexadecanoyl, n-C16:0) [cytosol] => ADP [cytosol] + H+ [cytosol] + Phosphatidylglycerol (dihexadecanoyl, n-C16:0) [periplasm] + Phosphate [cytosol]
   Genes: EOLJMFIJ_00702 or EOLJMFIJ_01784

247. Phosphatidylglycerol transport via ABC system (n-C16:1, periplasm) (PG161abcpp)
   ATP [cytosol] + H2O [cytosol] + Phosphatidylglycerol (dihexadec-9-enoyl, n-C16:1) [cytosol] => ADP [cytosol] + H+ [cytosol] + Phosphatidylglycerol (dihexadec-9-enoyl, n-C16:1) [periplasm] + Phosphate [cytosol]
   Genes: EOLJMFIJ_00702 or EOLJMFIJ_01784

248. Phosphatidylglycerol transport via ABC system (n-C18:0, periplasm) (PG180abcpp)
   ATP [cytosol] + H2O [cytosol] + Phosphatidylglycerol (dioctadecanoyl, n-C18:0) [cytosol] => ADP [cytosol] + H+ [cytosol] + Phosphatidylglycerol (dioctadecanoyl, n-C18:0) [periplasm] + Phosphate [cytosol]
   Genes: EOLJMFIJ_00702 or EOLJMFIJ_01784

249. Phosphatidylglycerol transport via ABC system (n-C18:1, periplasm) (PG181abcpp)
   ATP [cytosol] + H2O [cytosol] + Phosphatidylglycerol (dioctadec-11-enoyl, n-C18:1) [cytosol] => ADP [cytosol] + H+ [cytosol] + Phosphatidylglycerol (dioctadec-11-enoyl, n-C18:1) [periplasm] + Phosphate [cytosol]
   Genes: EOLJMFIJ_00702 or EOLJMFIJ_01784

250. Phosphatidylglycerophosphate transport via ABC system (n-C12:0, periplasm) (PGP120abcpp)
   ATP [cytosol] + H2O [cytosol] + Phosphatidylglycerophosphate (didodecanoyl, n-C12:0) [cytosol] => ADP [cytosol] + H+ [cytosol] + Phosphatidylglycerophosphate (didodecanoyl, n-C12:0) [periplasm] + Phosphate [cytosol]
   Genes: EOLJMFIJ_00702 or EOLJMFIJ_01784

251. Phosphatidylglycerophosphate transport via ABC system (n-C14:0, periplasm) (PGP140abcpp)
   ATP [cytosol] + H2O [cytosol] + Phosphatidylglycerophosphate (ditetradecanoyl, n-C14:0) [cytosol] => ADP [cytosol] + H+ [cytosol] + Phosphatidylglycerophosphate (ditetradecanoyl, n-C14:0) [periplasm] + Phosphate [cytosol]
   Genes: EOLJMFIJ_00702 or EOLJMFIJ_01784

252. Phosphatidylglycerophosphate transport via ABC system (n-C14:1, periplasm) (PGP141abcpp)
   ATP [cytosol] + H2O [cytosol] + Phosphatidylglycerophosphate (ditetradec-7-enoyl, n-C14:1) [cytosol] => ADP [cytosol] + H+ [cytosol] + Phosphatidylglycerophosphate (ditetradec-7-enoyl, n-C14:1) [periplasm] + Phosphate [cytosol]
   Genes: EOLJMFIJ_00702 or EOLJMFIJ_01784

253. Phosphatidylglycerophosphate transport via ABC system (n-C16:0, periplasm) (PGP160abcpp)
   ATP [cytosol] + H2O [cytosol] + Phosphatidylglycerophosphate (dihexadecanoyl, n-C16:0) [cytosol] => ADP [cytosol] + H+ [cytosol] + Phosphatidylglycerophosphate (dihexadecanoyl, n-C16:0) [periplasm] + Phosphate [cytosol]
   Genes: EOLJMFIJ_00702 or EOLJMFIJ_01784

254. Phosphatidylglycerophosphate transport via ABC system (n-C16:1, periplasm) (PGP161abcpp)
   ATP [cytosol] + H2O [cytosol] + Phosphatidylglycerophosphate (dihexadec-9-enoyl, n-C16:1) [cytosol] => ADP [cytosol] + H+ [cytosol] + Phosphatidylglycerophosphate (dihexadec-9-enoyl, n-C16:1) [periplasm] + Phosphate [cytosol]
   Genes: EOLJMFIJ_00702 or EOLJMFIJ_01784